One subsystem of KBase model GCF_001267865.1, a genome-scale metabolic model of Enterococcus durans: 10 reactions and 10 genes.
The model file names no subsystems; reactions are grouped by the subsystem or pathway that their identifiers have in BiGG, VMH, KEGG or MetaCyc, so a group may be only a fragment of its pathway.

reaction | equation | compartment | EC | gene rule | PMID
N-Ribosylnicotinamide:orthophosphate ribosyltransferase | Phosphate + N-Ribosylnicotinamide ⇌ H+ + Nicotinamide + Ribose 1-phosphate | cytosol | 2.4.2.1 | LIU_RS01095 and LIU_RS01100 | -
Nicotinamide amidohydrolase | H2O + Nicotinamide → NH3 + Niacin | cytosol | 3.5.1.19, 3.5.1.4 | LIU_RS03950 | -
Nicotinate D-ribonucleoside:orthophosphate ribosyltransferase | Phosphate + Nicotinate D-ribonucleoside ⇌ H+ + Niacin + Ribose 1-phosphate | cytosol | 2.4.2.1 | LIU_RS01095 and LIU_RS01100 | -
Nicotinate D-ribonucleotide:diphosphate phosphoribosyltransferase | PPi + Nicotinate ribonucleotide ⇌ PRPP + Niacin | cytosol | 2.4.2.11 | LIU_RS12545 | -
Nicotinate-nucleotide:pyrophosphate phosphoribosyltransferase (carboxylating) | H+ + PRPP + Quinolinate → CO2 + PPi + Nicotinate ribonucleotide | cytosol | 2.4.2.19 | LIU_RS12070 | -
ATP:nicotinamide-nucleotide adenylyltransferase | ATP + Nicotinate ribonucleotide ⇌ PPi + Deamido-NAD | cytosol | 2.7.7.1, 2.7.7.18 | LIU_RS05825 | -
deamido-NAD+:ammonia ligase (AMP-forming) | ATP + NH3 + Deamido-NAD → NAD + PPi + AMP + 2 H+ | cytosol | 6.3.1.5, 6.3.5.1 | LIU_RS12540 | -
ATP:NAD+ 2'-phosphotransferase | ATP + NAD ⇌ NADP + ADP + H+ | cytosol | 2.7.1.23 | LIU_RS12860 | -
L-aspartate:oxygen oxidoreductase | O2 + L-Aspartate → H2O2 + H+ + Iminoaspartate | cytosol | 1.4.3.16 | LIU_RS12080 | -
glycerone phosphate:iminosuccinate alkyltransferase (cyclizing) | Glycerone-phosphate + Iminoaspartate → 2 H2O + Phosphate + Quinolinate | cytosol | 2.5.1.72 | LIU_RS12065 | -

Subsystem: Nicotinate and nicotinamide metabolism